jmc_AM1_KO_renamed (jeremymchacon/comets_protocols): Oxidative Phosphorylation
Organism: an organism or community that the file does not name
8 reactions.
The model file names no subsystems; reactions are grouped by the subsystem or pathway that their identifiers have in BiGG, VMH, KEGG or MetaCyc, so a group may be only a fragment of its pathway.

- Calcium [extracellular space] + ATP C10H12N5O13P3 [cytosol] + H2O [cytosol] → ADP C10H12N5O10P2 [cytosol] + Calcium [cytosol] + H+ [cytosol] + Phosphate [cytosol]. Calcium transport via ABC system (EC 3.6.3, 3.6.3.8), no gene assigned.
- H+ + NADPH + Oxidized thioredoxin → NADP+ + Reduced thioredoxin in the cytosol. Thioredoxin reductase (NADPH) (EC 1.6.4.5, 1.8.1.9), no gene assigned.
- ubq8 + H2O + Pyruvate → Acetate + CO2 + ubq8h2 in the cytosol. Pyruvate oxidase, no gene assigned.
- FADH2 + ubq8 ⇌ FAD + ubq8h2 in the cytosol. Succinate dehyrdogenase, no gene assigned.
- 2 H+ [cytosol] + 0.5 O2 [cytosol] + ubq8h2 [cytosol] → H2O [cytosol] + ubq8 [cytosol] + 2 H+ [extracellular space]. Cytochrome oxidase bd (ubiquinol-8: 2 protons), no gene assigned.
- Formate [cytosol] + 3 H+ [cytosol] + ubq8 [cytosol] → CO2 [cytosol] + ubq8h2 [cytosol] + 2 H+ [extracellular space]. Formate dehydrogenase (quinone-8: 2 protons) (EC 1.2.2.1), no gene assigned.
- 2 H+ [cytosol] + Nitrate [cytosol] + ubq8h2 [cytosol] → Nitrite [cytosol] + H2O [cytosol] + ubq8 [cytosol] + 2 H+ [extracellular space]. Nitrate reductase (Ubiquinol-8), no gene assigned.
- Glycerol 3-phosphate + ubq8 → Dihydroxyacetone phosphate + ubq8h2 in the cytosol. Glycerol-3-phosphate dehydrogenase (ubiquinone-8), no gene assigned.